One subsystem of filtered-Reactions.tbl (DriesClose/Validation-PaRMMoSaHN), a genome-scale metabolic model of an organism or community that the file does not name: 13 reactions and 4 genes.

reaction | equation | compartment | EC | gene rule | PMID
quinone reductase | H+ + NADH + Menaquinone 7 -> NAD + mql7 | cytosol | 7.1.1.2, 1.6.5.3 | MAHDIM_00650 or MAHDIM_02340 | -
NADH:ubiquinone oxidoreductase | H+ + NADH + Q -> NAD + QH2 | cytosol | 7.1.1.2, 1.6.5.3 | MAHDIM_02340 or MAHDIM_04855 or MAHDIM_04860 | -
NADH dehydrogenase (ubiquinone-8 & 3 protons) (periplasm) | 5 H+ [cytosol] + NADH [cytosol] + Ubiquinone-8 [cytosol] <-> NAD [cytosol] + 4 H+ [extracellular space] + Ubiquinol-8 [cytosol] | several | 7.1.1.2, 1.6.5.3 | MAHDIM_02340 | -
dihydronicotinamide adenine dinucleotide-coenzyme Q reductase | H+ + NADH + Ubiquinone-8 -> NAD + Ubiquinol-8 | cytosol | 7.1.1.2, 1.6.5.3 | MAHDIM_02340 | -
Complex I dehydrogenase | H+ + NADH + Ubiquinone-6 -> NAD + Ubiquinol-6 | cytosol | 7.1.1.2, 1.6.5.3 | MAHDIM_02340 | -
NADH dehydrogenase (menaquinone-7 & 4 protons) | 5 H+ [cytosol] + NADH [cytosol] + Menaquinone 7 [cytosol] -> NAD [cytosol] + 4 H+ [extracellular space] + mql7 [cytosol] | several | 7.1.1.2, 1.6.5.3 | MAHDIM_02340 | -
NADH dehydrogenase (methylmenaquinone-7 & 4 protons) | 5 H+ [cytosol] + NADH [cytosol] + methylmenaquinone 7 [cytosol] <-> NAD [cytosol] + 4 H+ [extracellular space] + methymenaquinol 7 [cytosol] | several | 7.1.1.2, 1.6.5.3 | MAHDIM_02340 | -
NADH dehydrogenase (menaquinone-8 & 0 protons) | H+ + NADH + Menaquinone 8 -> NAD + Menaquinol 8 | cytosol | 7.1.1.2, 1.6.5.3 | MAHDIM_02340 | -
NADH dehydrogenase (menaquinone-8 & 3 protons) (periplasm) | NAD [cytosol] + 3 H+ [extracellular space] + Menaquinol 8 [cytosol] -> 4 H+ [cytosol] + NADH [cytosol] + Menaquinone 8 [cytosol] | several | 7.1.1.2, 1.6.5.3 | MAHDIM_02340 | -
NADH dehydrogenase (menaquinone-8 & 2 protons) | 3 H+ [cytosol] + NADH [cytosol] + Menaquinone 8 [cytosol] -> NAD [cytosol] + 2 H+ [extracellular space] + Menaquinol 8 [cytosol] | several | 7.1.1.2, 1.6.5.3 | MAHDIM_02340 | -
NADH dehydrogenase (demethylmenaquinone-8 & 3 protons) (periplasm) | NAD [cytosol] + 3 H+ [extracellular space] + 2-Demethylmenaquinol 8 [cytosol] -> 4 H+ [cytosol] + NADH [cytosol] + 2-Demethylmenaquinone 8 [cytosol] | several | 7.1.1.2, 1.6.5.3 | MAHDIM_02340 | -
quinone reductase | H+ + NADH + 2-Demethylmenaquinone 8 -> NAD + 2-Demethylmenaquinol 8 | cytosol | 7.1.1.2, 1.6.5.3 | MAHDIM_00650 or MAHDIM_02340 | -
NADH dehydrogenase (demethylmenaquinone-8 & 2.8 protons) | 3.8 H+ [cytosol] + NADH [cytosol] + 2-Demethylmenaquinone 8 [cytosol] -> NAD [cytosol] + 2.8 H+ [extracellular space] + 2-Demethylmenaquinol 8 [cytosol] | several | 7.1.1.2, 1.6.5.3 | MAHDIM_02340 | -

Subsystem: Fe(II) oxidation